Citric Acid Cycle in Nitrosospira multiformis Nl1
Subsystem of EMBL GEMs Nitrosospira multiformis Nl1, a genome-scale metabolic model of Nitrosospira multiformis Nl1. It holds 11 reactions and 18 genes.
The model file names no subsystems; reactions are grouped by the subsystem or pathway that their identifiers have in BiGG, VMH, KEGG or MetaCyc, so a group may be only a fragment of its pathway.

reaction | equation | compartment | EC | gene rule | PMID
AKGDb: Oxoglutarate dehydrogenase (dihydrolipoamide S-succinyltransferase) | Coenzyme A + S Succinyldihydrolipoamide → Succinyl-CoA + Dihydrolipoamide | cytosol | 2.3.1.61 | WP_074633666.1 | -
SUCOAS: Succinyl-CoA synthetase (ADP-forming) | ATP + Coenzyme A + Succinate ⇌ ADP + Phosphate + Succinyl-CoA | cytosol | 6.2.1.5 | (WP_074631497.1 and WP_074631499.1) or (WP_074631499.1 and WP_074631678.1) or (WP_074631678.1 and WP_074631679.1) | -
FUM: Fumarase | Fumarate + H2O ⇌ L-Malate | cytosol | 4.2.1.2 | WP_074630355.1 | -
MDH: Malate dehydrogenase | L-Malate + Nicotinamide adenine dinucleotide ⇌ H+ + Nicotinamide adenine dinucleotide - reduced + Oxaloacetate | cytosol | 1.1.1.37 | WP_074632764.1 | -
CS: Citrate synthase | Acetyl-CoA + H2O + Oxaloacetate → Citrate + Coenzyme A + H+ | cytosol | 2.3.3.3 | WP_074633664.1 or WP_081346736.1 | -
ACONT: Aconitase | Citrate ⇌ Isocitrate | cytosol | 4.2.1.3 | WP_074633627.1 | -
ACONTb: Aconitase (half-reaction B, Isocitrate hydro-lyase) | Cis-Aconitate + H2O ⇌ Isocitrate | cytosol | 4.2.1.3 | WP_074633627.1 | -
ICDHyr: Isocitrate dehydrogenase (NADP) | Isocitrate + Nicotinamide adenine dinucleotide phosphate ⇌ 2-Oxoglutarate + CO2 + Nicotinamide adenine dinucleotide phosphate - reduced | cytosol | 1.1.1.42 | WP_074633966.1 | -
AKGDH: 2-Oxogluterate dehydrogenase | 2-Oxoglutarate + Coenzyme A + Nicotinamide adenine dinucleotide → CO2 + Nicotinamide adenine dinucleotide - reduced + Succinyl-CoA | cytosol | 2.3.1.61 | (WP_074631093.1 and WP_074633666.1 and WP_074634327.1) or (WP_074633666.1 and WP_074633669.1 and WP_074634327.1) | -
ACONTa: Aconitase (half-reaction A, Citrate hydro-lyase) | Citrate ⇌ Cis-Aconitate + H2O | cytosol | 4.2.1.3 | WP_074633627.1 | -
SUCD1: Succinate dehydrogenase | Flavin adenine dinucleotide reduced + Fumarate → Flavin adenine dinucleotide oxidized + Succinate | cytosol | 1.3.5.1 | WP_074633653.1 and WP_074633655.1 and WP_074633659.1 and WP_081346883.1 | -

Genes: WP_074633627.1, WP_074633666.1, WP_074631093.1, WP_074634327.1, WP_074633669.1, WP_074633664.1, WP_081346736.1, WP_074630355.1, WP_074633966.1, WP_074632764.1, WP_074633653.1, WP_074633655.1, WP_074633659.1, WP_081346883.1, WP_074631497.1, WP_074631499.1, WP_074631678.1, WP_074631679.1